coenzyme M biosynthesis II in an organism or community that the file does not name
Subsystem of filtered-Reactions.tbl (DriesClose/Validation-PaRMMoSaHN), a genome-scale metabolic model of an organism or community that the file does not name. It holds 7 reactions and 3 genes.

1. L-Aspartate:2-oxoglutarate aminotransferase, EC 2.6.1.1
   2-Oxoglutarate + L-Aspartate <-> L-Glutamate + Oxaloacetate  (cytosol)
   Genes: HFBJIN_09260 or HFBJIN_21080 or HFBJIN_22180

2. L-Phenylalanine:2-oxoglutarate aminotransferase, EC 2.6.1.1, 2.6.1.57, 2.6.1.27
   2-Oxoglutarate + L-Phenylalanine <-> L-Glutamate + Phenylpyruvate  (cytosol)
   Genes: HFBJIN_09260 or HFBJIN_21080 or HFBJIN_22180

3. L-Tyrosine:2-oxoglutarate aminotransferase, EC 2.6.1.1
   2-Oxoglutarate + L-Tyrosine <-> L-Glutamate + p-hydroxyphenylpyruvate  (cytosol)
   Genes: HFBJIN_09260 or HFBJIN_21080 or HFBJIN_22180

4. L-Cysteine:2-oxoglutarate aminotransferase, EC 2.6.1.1
   2-Oxoglutarate + L-Cysteine <-> L-Glutamate + Mercaptopyruvate  (cytosol)
   Genes: HFBJIN_09260 or HFBJIN_21080 or HFBJIN_22180

5. L-Cysteate:2-oxoglutarate aminotransferase, EC 2.6.1.1
   2-Oxoglutarate + L-Cysteate <-> L-Glutamate + 3-Sulfopyruvate  (cytosol)
   Genes: HFBJIN_09260 or HFBJIN_21080 or HFBJIN_22180

6. 3-Sulfino-L-alanine:2-oxoglutarate aminotransferase, EC 2.6.1.1
   2-Oxoglutarate + 3-Sulfinoalanine <-> L-Glutamate + 3-Sulfinopyruvate  (cytosol)
   Genes: HFBJIN_09260 or HFBJIN_21080 or HFBJIN_22180

7. L-erythro-4-Hydroxyglutamate:2-oxoglutarate aminotransferase, EC 2.6.1.1
   2-Oxoglutarate + (2S,4R)-2-amino-4-hydroxypentanedioate <-> L-Glutamate + (2R)-2-hydroxy-4-oxopentanedioate  (cytosol)
   Genes: HFBJIN_09260 or HFBJIN_21080 or HFBJIN_22180

Genes: HFBJIN_09260, HFBJIN_21080, HFBJIN_22180